One subsystem of Lactobacillus delbrueckii subsp. bulgaricus CNCM I-1519 (Tjmoutinho/Lactobacillus), a genome-scale metabolic model of Lactobacillus delbrueckii subsp. bulgaricus: 16 reactions and 2 genes.
The model file names no subsystems; reactions are grouped by the subsystem or pathway that their identifiers have in BiGG, VMH, KEGG or MetaCyc, so a group may be only a fragment of its pathway.

reaction | equation | compartment | EC | gene rule | PMID
cobyrinate:L-glutamine amido-ligase (ADP-forming) | 2 H2O + 2 ATP + 2 L-Glutamine + Cobyrinate <=> 2 ADP + 2 Phosphate + 2 L-Glutamate + 2 H+ + Cob(II)yrinate diamide | cytosol | 6.3.5.11 | 1042400_._3_._peg_._1565 | -
L-Glutamate:tRNA(Glu) ligase (AMP-forming) | ATP + L-Glutamate + tRNA-Glu => PPi + AMP + H+ + L-Glutamyl-tRNA-Glu | cytosol | 6.1.1.17, 6.1.1.24 | 1042400_._3_._peg_._1285 | -
Nicotinate-nucleotide:dimethylbenzimidazole phospho-D-ribosyltransferase | Nicotinate ribonucleotide + Dimethylbenzimidazole => H+ + Niacin + alpha-Ribazole 5'-phosphate | cytosol | 2.4.2.21 | - | -
alpha-ribazole 5-phosphate phosphatase | H2O + alpha-Ribazole 5'-phosphate => Phosphate + alpha-Ribazole | cytosol | 3.1.3.73 | - | -
Adenosylcobalamin 5'-phosphate synthase | alpha-Ribazole + Adenosylcobinamide-GDP => H+ + GMP + Calomide | cytosol | 2.7.8.26 | - | -
Fe(II):oxygen oxidoreductase | 2 H2O + 4 fe3 => O2 + 4 H+ + 4 Fe2+ | cytosol | 1.16.3.1 | - | -
S-Adenosyl-L-methionine:uroporphyrin-III C-methyltransferase | Sirohydrochlorin + Fe2+ => 2 H+ + Siroheme | cytosol | 4.99.1.4 | - | -
protoheme ferro-lyase (protoporphyrin-forming) | Heme + 2 H+ => Protoporphyrin + Fe2+ | cytosol | 4.99.1.1 | - | -
Protoporphyrinogen-IX:oxygen oxidoreductase | 6 H2O + 2 Protoporphyrin => 3 O2 + 2 ProtoporphyrinogenIX | cytosol | 1.3.3.4 | - | -
Coproporphyrinogen:oxygen oxidoreductase(decarboxylating) | 2 H2O + 2 CO2 + ProtoporphyrinogenIX => O2 + 2 H+ + CoproporphyrinogenIII | cytosol | 1.3.3.3 | - | -
Uroporphyrinogen-III carboxy-lyase | 4 CO2 + CoproporphyrinogenIII => 4 H+ + UroporphyrinogenIII | cytosol | 4.1.1.37 | - | -
S-Adenosyl-L-methionine:uroporphyrin-III C-methyltransferase | 2 S-Adenosyl-L-methionine + UroporphyrinogenIII => 2 S-Adenosyl-homocysteine + H+ + Precorrin 2 | cytosol | 2.1.1.107 | - | -
S-Adenosyl-L-methionine:uroporphyrin-III C-methyltransferase | NAD + Precorrin 2 => NADH + 2 H+ + Sirohydrochlorin | cytosol | 1.3.1.76 | - | -
ATP:cobinamide Cobeta-adenosyltransferase | ATP + H+ + Cobinamide => Triphosphate + Adenosyl cobinamide | cytosol | 2.5.1.17 | - | -
rxn04413 | GTP + Adenosyl cobinamide => GDP + H+ + Adenosyl cobinamide phosphate | cytosol | 2.7.1.156 | - | -
Adenosyl cobinamide phosphate guanyltransferase | GTP + Adenosyl cobinamide phosphate => PPi + H+ + Adenosylcobinamide-GDP | cytosol | 2.7.7.62 | - | -

Genes: 1042400_._3_._peg_._1285, 1042400_._3_._peg_._1565

Subsystem: Porphyrin and chlorophyll metabolism